Murein Biosynthesis in Escherichia coli str. K-12 substr. MG1655
Subsystem of arg_ana (SBRG/MetPath), a genome-scale metabolic model of Escherichia coli str. K-12 substr. MG1655. It holds 15 reactions and 10 genes.

1. Murein polymerizing transglycosylase
   2 Undecaprenyl-diphospho-N-acetylmuramoyl-(N-acetylglucosamine)-L-ala-D-glu-meso-2,6-diaminopimeloyl-D-ala-D-ala [cytosol] -> 2 H+ [cytosol] + 2 Undecaprenyl diphosphate [cytosol] + Two linked disacharide pentapeptide murein units (uncrosslinked, middle of chain) [periplasm]
   Genes: (mrcA and murJ) or (mrcB and murJ) or (murJ and pbpC)

2. Murein crosslinking transpeptidase 1A:(A2pm->D-ala) (periplasm)
   Two linked disacharide pentapeptide murein units (uncrosslinked, middle of chain) -> D-Alanine + Two disacharide linked murein units, pentapeptide crosslinked tetrapeptide (A2pm->D-ala) (middle of chain)  (periplasm)
   Genes: ftsI or mrdA or mrcB or mrcA

3. Murein D,D-carboxypeptidase (murein5px4p) (periplasm), EC 3.4.16.4
   H2O + Two disacharide linked murein units, pentapeptide crosslinked tetrapeptide (A2pm->D-ala) (middle of chain) -> D-Alanine + Two disacharide linked murein units, tetrapeptide corsslinked tetrapeptide (A2pm->D-ala) (middle of chain)  (periplasm)
   Genes: dacA or dacB or dacC or dacD

4. Murein L,D-carboxypeptidase (murein5px4p) (periplasm), EC 3.4.17.13
   H2O + Two disacharide linked murein units, pentapeptide crosslinked tetrapeptide (A2pm->D-ala) (middle of chain) -> D-Alanyl-D-alanine + Two disacharide linked murein units, tripeptide crosslinked tetrapeptide (A2pm->D-ala) (middle of chain)  (periplasm)

5. Murein crosslinking transpeptidase 1B:(A2pm->A2pm) (periplasm)
   Two linked disacharide pentapeptide murein units (uncrosslinked, middle of chain) -> D-Alanyl-D-alanine + Two disacharide linked murein units, pentapeptide corsslinked tripeptide (A2pm->A2pm) (middle of chain)  (periplasm)
   Genes: mrcB or mrcA

6. Murein L,D-carboxypeptidase (murein5px3p) (periplasm), EC 3.4.17.13
   H2O + Two disacharide linked murein units, pentapeptide corsslinked tripeptide (A2pm->A2pm) (middle of chain) -> D-Alanyl-D-alanine + Two disacharide linked murein units, tripeptide crosslinked tripeptide (A2pm->A2pm) (middle of chain)  (periplasm)

7. Murein D,D-carboxypeptidase (murein5p5p) (periplasm), EC 3.4.16.4
   H2O + Two linked disacharide pentapeptide murein units (uncrosslinked, middle of chain) -> D-Alanine + Two linked disacharide pentapeptide and tetrapeptide murein units (uncrosslinked, middle of chain)  (periplasm)
   Genes: dacA or dacB or dacC or dacD

8. Murein D,D-carboxypeptidase (murein5p4p) (periplasm), EC 3.4.16.4
   H2O + Two linked disacharide pentapeptide and tetrapeptide murein units (uncrosslinked, middle of chain) -> D-Alanine + Two linked disacharide tetrapeptide murein units (uncrosslinked, middle of chain)  (periplasm)
   Genes: dacA or dacB or dacC or dacD

9. Murein L,D-carboxypeptidase (murein4p4p) (periplasm), EC 3.4.17.13
   H2O + Two linked disacharide tetrapeptide murein units (uncrosslinked, middle of chain) -> D-Alanine + Two linked disacharide tetrapeptide and tripeptide murein units (uncrosslinked, middle of chain)  (periplasm)

10. Murein L,D-carboxypeptidase (murein4p3p) (periplasm), EC 3.4.17.13
   H2O + Two linked disacharide tetrapeptide and tripeptide murein units (uncrosslinked, middle of chain) -> D-Alanine + Two linked disacharide tripeptide murein units (uncrosslinked, middle of chain)  (periplasm)

11. Murein L,D-carboxypeptidase (murein5p5p) (periplasm), EC 3.4.17.13
   H2O + Two linked disacharide pentapeptide murein units (uncrosslinked, middle of chain) -> D-Alanyl-D-alanine + Two linked disacharide pentapeptide and tripeptide murein units (uncrosslinked, middle of chain)  (periplasm)

12. Murein D,D-carboxypeptidase (murein5p3p) (periplasm), EC 3.4.16.4
   H2O + Two linked disacharide pentapeptide and tripeptide murein units (uncrosslinked, middle of chain) -> D-Alanine + Two linked disacharide tetrapeptide and tripeptide murein units (uncrosslinked, middle of chain)  (periplasm)
   Genes: dacA or dacB or dacC or dacD

13. Murein polymerizing transglycosylase 2 (three linked units)
   Undecaprenyl-diphospho-N-acetylmuramoyl-(N-acetylglucosamine)-L-ala-D-glu-meso-2,6-diaminopimeloyl-D-ala-D-ala [cytosol] + Two linked disacharide pentapeptide murein units (uncrosslinked, middle of chain) [periplasm] -> H+ [cytosol] + Undecaprenyl diphosphate [cytosol] + Three linked disacharide pentapeptide murein units (uncrosslinked, middle of chain) [periplasm]
   Genes: (mrcA and murJ) or (mrcB and murJ) or (murJ and pbpC)

14. Murein crosslinking transpeptidase 1A:(A2pm->D-ala) (periplasm)
   Three linked disacharide pentapeptide murein units (uncrosslinked, middle of chain) -> 2 D-Alanine + Three disacharide linked murein units (pentapeptide crosslinked tetrapeptide (A2pm->D-ala) tetrapeptide corsslinked tetrapeptide (A2pm->D-ala)) (middle of chain)  (periplasm)
   Genes: ftsI or mrdA or mrcA or mrcB

15. Murein D,D-carboxypeptidase (murein5px4px4p) (periplasm), EC 3.4.16.4
   H2O + Three disacharide linked murein units (pentapeptide crosslinked tetrapeptide (A2pm->D-ala) tetrapeptide corsslinked tetrapeptide (A2pm->D-ala)) (middle of chain) -> D-Alanine + Three disacharide linked murein units (tetrapeptide crosslinked tetrapeptide (A2pm->D-ala) & tetrapeptide corsslinked tetrapeptide (A2pm->D-ala)) (middle of chain)  (periplasm)
   Genes: dacA or dacB or dacC or dacD